Fischerella-sp-NIES-3754 (paromita98/RECONSTRUCTION-OF-GENOME-SCALE-METABOLIC-MODEL): Spodoptera littoralis pheromone biosynthesis
Organism: an organism or community that the file does not name
35 reactions and 1 gene.

reaction | equation | compartment | EC | gene rule | PMID
rxn02181_c0: 3-Hydroxypropionyl-CoA hydro-lyase | 3-Hydroxypropanoyl-CoA ⇌ H2O + Acrylyl-CoA | cytosol | 4.2.1.116 | - | -
rxn02804_c0: myristoyl-CoA:acetylCoA C-myristoyltransferase | Acetyl-CoA + Myristoyl-CoA ⇌ CoA + 3-Oxopalmitoyl-CoA | cytosol | 2.3.1.9, 2.3.1.16 | - | -
rxn03239_c0: (S)-3-Hydroxyhexadecanoyl-CoA:NAD+ oxidoreductase | NAD + (S)-3-Hydroxyhexadecanoyl-CoA ⇌ H+ + NADH + 3-Oxopalmitoyl-CoA | cytosol | 1.1.1.35 | - | -
rxn02888_c0: 3-Hydroxyisopentyl-CoA hydro-lyase | 3-Hydroxyisovaleryl-CoA ⇌ H2O + H+ + Dimethylacryloyl-CoA | cytosol | 4.2.1.17 | - | -
rxn02911_c0: (S)-3-Hydroxydodecanoyl-CoA hydro-lyase | (S)-3-Hydroxydodecanoyl-CoA ⇌ H2O + (2E)-Dodecenoyl-CoA | cytosol | 4.2.1.74 | - | -
rxn02934_c0: (2S,3S)-3-Hydroxy-2-methylbutanoyl-CoA hydro-liase | 2-methyl-3-hydroxy-butyryl-CoA ⇌ H2O + Tiglyl-CoA | cytosol | 4.2.1.17 | - | -
rxn13450_c0: Enoyl-CoA-hydratase-1 | H2O + H+ + Tiglyl-CoA ⇌ 3-Hydroxy-2-methyl-butyryl-CoA | cytosol | 4.2.1.17 | - | -
rxn02949_c0: (S)-3-Hydroxyisobutyryl-CoA hydro-lyase | H2O + Methacrylyl-CoA ⇌ (S)-3-Hydroxyisobutyryl-CoA | cytosol | 4.2.1.17 | - | -
rxn03240_c0: (S)-3-Hydroxyhexadecanoyl-CoA hydro-lyase | (S)-3-Hydroxyhexadecanoyl-CoA ⇌ H2O + (2E)-Hexadecenoyl-CoA | cytosol | 4.2.1.74 | - | -
rxn03242_c0: (S)-3-Hydroxydodecanoyl-CoA:NAD+ oxidoreductase | NAD + (S)-3-Hydroxydodecanoyl-CoA ⇌ H+ + NADH + 3-Oxododecanoyl-CoA | cytosol | 1.1.1.35 | - | -
rxn03244_c0: (S)-Hydroxydecanoyl-CoA:NAD+ oxidoreductase | NAD + (S)-Hydroxydecanoyl-CoA ⇌ H+ + NADH + 3-Oxodecanoyl-CoA | cytosol | 1.1.1.35 | - | -
rxn03245_c0: (S)-Hydroxydecanoyl-CoA hydro-lyase | (S)-Hydroxydecanoyl-CoA ⇌ H2O + (2E)-Decenoyl-CoA | cytosol | 4.2.1.74 | - | -
rxn03246_c0: (S)-Hydroxyoctanoyl-CoA:NAD+ oxidoreductase | NAD + (S)-Hydroxyoctanoyl-CoA ⇌ H+ + NADH + 3-Oxooctanoyl-CoA | cytosol | 1.1.1.35 | - | -
rxn03247_c0: (S)-Hydroxyoctanoyl-CoA hydro-lyase | (S)-Hydroxyoctanoyl-CoA ⇌ H2O + (2E)-Octenoyl-CoA | cytosol | 4.2.1.74 | - | -
rxn03249_c0: (S)-Hydroxyhexanoyl-CoA:NAD+ oxidoreductase | NAD + (S)-Hydroxyhexanoyl-CoA ⇌ H+ + NADH + 3-Oxohexanoyl-CoA | cytosol | 1.1.1.35 | - | -
rxn03250_c0: (S)-Hydroxyhexanoyl-CoA hydro-lyase | (S)-Hydroxyhexanoyl-CoA ⇌ H2O + (2E)-Hexenoyl-CoA | cytosol | 4.2.1.74 | - | -
rxn04274_c0: cis-2-Methyl-5-isopropylhexa-2,5-dienoyl-CoA hydro-lyase | H2O + cis-2-Methyl-5-isopropylhexa-2,5-dienoyl-CoA ⇌ 3-Hydroxy-2,6-dimethyl-5-methylene-heptanoyl-CoA | cytosol | 4.2.1.17 | - | -
rxn04275_c0: trans-2-Methyl-5-isopropylhexa-2,5-dienoyl-CoA hydro-lyase | H2O + trans-2-Methyl-5-isopropylhexa-2,5-dienoyl-CoA ⇌ 3-Hydroxy-2,6-dimethyl-5-methylene-heptanoyl-CoA | cytosol | 4.2.1.17 | - | -
rxn04751_c0: (3S)-3-hydroxyacyl-CoA hydro-lyase | H2O + 5-Carboxy-2-pentenoyl-CoA ⇌ H+ + (3S)-3-Hydroxyadipyl-CoA | cytosol | 4.2.1.17 | - | -
rxn06037_c0: (3S)-3-Hydroxyacyl-CoA:NAD+ oxidoreductase | NAD + (S)-3-Hydroxyacyl-CoA ⇌ H+ + NADH + 3-Oxoacyl-CoA | cytosol | 1.1.1.35 | - | -
rxn06216_c0: (3S)-3-Hydroxyacyl-CoA hydro-lyase | (S)-3-Hydroxyacyl-CoA ⇌ H2O + trans-2-Enoyl-CoA | cytosol | 4.2.1.74 | - | -
rxn06347_c0: (3R)-3-Hydroxyacyl-CoA hydro-lyase | (R)-3-Hydroxyacyl-CoA ⇌ H2O + cis-2,3-Dehydroacyl-CoA | cytosol | 4.2.1.17 | - | -
rxn06777_c0: (S)-3-Hydroxytetradecanoyl-CoA:NAD+ oxidoreductase | H+ + NADH + 3-Oxotetradecanoyl-CoA → NAD + (S)-3-Hydroxytetradecanoyl-CoA | cytosol | 1.1.1.35 | - | -
rxn03241_c0: (S)-3-Hydroxytetradecanoyl-CoA hydro-lyase | (S)-3-Hydroxytetradecanoyl-CoA ⇌ H2O + (2E)-Tetradecenoyl-CoA | cytosol | 4.2.1.74 | - | -
rxn07679_c0: rxn07679 | 3-Hydroxy-OPC8-CoA ⇌ H2O + trans-2-Enoyl-OPC8-CoA | cytosol | 4.2.1.74 | - | -
rxn07680_c0: rxn07680 | NAD + 3-Hydroxy-OPC8-CoA ⇌ H+ + NADH + 3-Oxo-OPC8-CoA | cytosol | 1.1.1.35 | - | -
rxn07683_c0: rxn07683 | 3-Hydroxy-OPC6-CoA ⇌ H2O + trans-2-Enoyl-OPC6-CoA | cytosol | 4.2.1.74 | - | -
rxn07684_c0: rxn07684 | NAD + 3-Hydroxy-OPC6-CoA ⇌ H+ + NADH + 3-Oxo-OPC6-CoA | cytosol | 1.1.1.35 | - | -
rxn07687_c0: rxn07687 | 3-Hydroxy-OPC4-CoA ⇌ H2O + trans-2-Enoyl-OPC4-CoA | cytosol | 4.2.1.74 | - | -
rxn07688_c0: rxn07688 | NAD + 3-Hydroxy-OPC4-CoA ⇌ H+ + NADH + 3-Oxo-OPC4-CoA | cytosol | 1.1.1.35 | - | -
rxn07726_c0: rxn07726 | NAD + (6Z,9Z,12Z,15Z,18Z,21Z)-3-Hydroxytetracosahexa-6,9,12,15,18,21- enoyl-CoA ⇌ H+ + NADH + (6Z,9Z,12Z,15Z,18Z,21Z)-3-Oxotetracosahexa-6,9,12,15,18,21-enoyl-CoA | cytosol | 1.1.1.35, 1.1.1.211 | NZ_AP017305_1_1970422_1968056 | -
rxn07742_c0: rxn07742 | NAD + (6Z,9Z,12Z,15Z,18Z)-3-Hydroxytetracosapenta-6,9,12,15,18-enoyl-CoA ⇌ H+ + NADH + (6Z,9Z,12Z,15Z,18Z)-3-Oxotetracosapenta-6,9,12,15,18-enoyl-CoA | cytosol | 1.1.1.35, 1.1.1.211 | NZ_AP017305_1_1970422_1968056 | -
rxn07882_c0: 3-hydroxy-5-methylhex-4-enoyl-CoA hydro-lyase | H2O + (2E)-5-Methylhexa-2,4-dienoyl-CoA ⇌ 3-Hydroxy-5-methylhex-4-enoyl-CoA | cytosol | 4.2.1.17 | - | -
rxn08413_c0: 3-hydroxyacyl-CoA dehydratase (3-hydroxyoctadecanoyl-CoA) | (S)-3-Hydroxyoctadecanoyl-CoA ⇌ H2O + (2E)-Octadecenoyl-CoA | cytosol | 4.2.1.17 | - | -
rxn11152_c0: Enoyl-CoA hydratase | H2O + H+ + Methacrylyl-CoA ⇌ 3-Hydroxyisobutyryl-CoA | cytosol | 4.2.1.17 | - | -